filtered-Reactions.tbl (DriesClose/Validation-PaRMMoSaHN): salidroside biosynthesis
Organism: an organism or community that the file does not name
35 reactions and 6 genes.

1. Ethanol:NAD+ oxidoreductase (rxn00543_c0), EC 1.1.1.1
   NAD + Ethanol ⇌ H+ + NADH + Acetaldehyde  (cytosol)
   Genes: MAHDIM_12250

2. Glycerol:NAD+ oxidoreductase (rxn00763_c0), EC 1.1.1.1
   NAD + Glycerol ⇌ H+ + NADH + D-Glyceraldehyde  (cytosol)
   Genes: MAHDIM_01965 or MAHDIM_02315 or MAHDIM_07010 or MAHDIM_10890 or MAHDIM_12250

3. Retinol:NAD+ oxidoreductase (rxn01530_c0), EC 1.1.1.1
   NAD + Retinol ⇌ H+ + NADH + Retinal  (cytosol)
   Genes: MAHDIM_12250

4. Tryptamine:oxygen oxidoreductase(deaminating)(flavin-containing) (rxn01564_c0), EC 1.4.3.4, 1.4.3.9
   H2O + O2 + Tryptamine → NH3 + H2O2 + Indoleacetaldehyde  (cytosol)
   Genes: MAHDIM_01715

5. Propane-1,3-diol:NAD+ 1-oxidoreductase (rxn01710_c0), EC 1.1.1.1
   H+ + NADH + Propanal ⇌ NAD + Optal  (cytosol)
   Genes: MAHDIM_12250

6. Tyramine:oxygen oxidoreductase(deaminating)(flavin-containing) (rxn01715_c0), EC 1.4.3.4, 1.4.3.9
   H2O + O2 + Tyramine → NH3 + H2O2 + 4-Hydroxyphenylacetaldehyde  (cytosol)
   Genes: MAHDIM_01715

7. 4-Hydroxyphenylethanol:NAD+ oxidoreductase (rxn02996_c0), EC 1.1.1.1
   NAD + Tyrosol ⇌ H+ + NADH + 4-Hydroxyphenylacetaldehyde  (cytosol)
   Genes: MAHDIM_12250

8. Aminoacetone:oxygen oxidoreductase(deaminating)(flavin-containing) (rxn01833_c0), EC 1.4.3.4, 1.4.3.9
   H2O + O2 + Aminoacetone → NH3 + H2O2 + 2-Oxopropanal  (cytosol)
   Genes: MAHDIM_01715

9. 4-[(1R)-2-Amino-1-hydroxyethyl]-1,2-benzenediol:oxygen oxidoreductase(deaminating)(flavin-containing) (rxn01836_c0), EC 1.4.3.4, 1.4.3.9
   H2O + O2 + Arterenol → NH3 + H2O2 + 3,4-Dihydroxymandelaldehyde  (cytosol)
   Genes: MAHDIM_01715

10. 3,4-Dihydroxyphenylethyleneglycol:NAD+ oxidoreductase (rxn03333_c0), EC 1.1.1.1
   NAD + 3,4-Dihydroxyphenylethyleneglycol ⇌ H+ + NADH + 3,4-Dihydroxymandelaldehyde  (cytosol)
   Genes: MAHDIM_12250

11. Phenylethylalcohol:NAD+ oxidoreductase (rxn01902_c0), EC 1.1.1.1
   NAD + 2-phenylethanol ⇌ H+ + NADH + alpha-Tolualdehyde  (cytosol)
   Genes: MAHDIM_12250

12. Phenethylamine:oxygen oxidoreductase (deaminating) (rxn01903_c0), EC 1.4.3.4, 1.4.3.9
   H2O + O2 + Phenethylamine → NH3 + H2O2 + alpha-Tolualdehyde  (cytosol)
   Genes: MAHDIM_01715

13. 5-Hydroxytryptamine:oxygen oxidoreductase(deaminating)(flavin-containing) (rxn02081_c0), EC 1.4.3.4, 1.4.3.9
   H2O + O2 + Serotonin → NH3 + H2O2 + 5-Hydroxyindoleacetaldehyde  (cytosol)
   Genes: MAHDIM_01715

14. 4-[(1R)-1-Hydroxy-2-(methylamino)ethyl]-1,2-benzenediol:oxygen oxidoreductase(deaminating)(flavin-containing) (rxn02087_c0), EC 1.4.3.4, 1.4.3.9
   H2O + O2 + L-Adrenaline → H2O2 + Methanamine + 3,4-Dihydroxymandelaldehyde  (cytosol)
   Genes: MAHDIM_01715

15. N-Acetylputrescine:oxygen oxidoreductase(deaminating)(flavin-containing) (rxn02826_c0), EC 1.4.3.4, 1.4.3.9
   H2O + O2 + N-Acetylputrescine → NH3 + H2O2 + N4-Acetylaminobutanal  (cytosol)
   Genes: MAHDIM_01715

16. 4-(2-Aminoethyl)-1,2-benzenediol:oxygen oxidoreductase(deaminating)(flavin-containing) (rxn02993_c0), EC 1.4.3.4, 1.4.3.9
   H2O + O2 + Dopamine → NH3 + H2O2 + Protocatechuatealdehyde  (cytosol)
   Genes: MAHDIM_01715

17. N-Methylhistamine:oxygen oxidoreductase (deaminating) (copper-containing) (rxn03195_c0), EC 1.4.3.4, 1.4.3.9
   H2O + O2 + 3-Methylhistamine → NH3 + H2O2 + Methylimidazoleacetaldehyde  (cytosol)
   Genes: MAHDIM_01715

18. rxn03282 (rxn03282_c0), EC 1.1.1.1
   NAD + 5beta-Cholestane-3alpha,7alpha,26-triol ⇌ H+ + NADH + 3alpha,7alpha-Dihydroxy-5beta-cholestan-26-al  (cytosol)
   Genes: MAHDIM_12250

19. 3-Methoxytyramine:oxygen oxidoreductase (deaminating) (copper-containing) (rxn03342_c0), EC 1.4.3.4, 1.4.3.9
   H2O + O2 + 3-Methoxytyramine → NH3 + H2O2 + 3-Methoxy-4-hydroxyphenylacetaldehyde  (cytosol)
   Genes: MAHDIM_01715

20. L-Normetanephrine:oxygen oxidoreductase (deaminating) (copper-containing) (rxn03345_c0), EC 1.4.3.4, 1.4.3.9
   H2O + O2 + L-Normetanephrine → NH3 + H2O2 + 3-Methoxy-4-hydroxyphenylglycolaldehyde  (cytosol)
   Genes: MAHDIM_01715

21. L-Metanephrine:oxygen oxidoreductase (deaminating) (flavin-containing) (rxn03346_c0), EC 1.4.3.4, 1.4.3.9
   H2O + O2 + L-Metanephrine → H2O2 + Methanamine + 3-Methoxy-4-hydroxyphenylglycolaldehyde  (cytosol)
   Genes: MAHDIM_01715

22. 3-Hydroxykynurenamine:oxygen oxidoreductase(deaminating)(flavin-containing) (rxn03358_c0), EC 1.4.3.4, 1.4.3.9
   O2 + 3-Hydroxykynurenamine → NH3 + H2O2 + Quinoline-4,8-diol  (cytosol)
   Genes: MAHDIM_01715

23. 5-Hydroxykynurenamine:oxygen oxidoreductase(deaminating)(flavin-containing) (rxn03359_c0), EC 1.4.3.4, 1.4.3.9
   O2 + 5-Hydroxykynurenamine → NH3 + H2O2 + Quinoline-4,6-diol  (cytosol)
   Genes: MAHDIM_01715

24. 3-Methylbutanol:NAD(P) oxidoreductase (rxn03955_c0), EC 1.1.1.1
   NAD + Isoamyl alcohol ⇌ H+ + NADH + 3-Methylbutanal  (cytosol)
   Genes: MAHDIM_12250

25. 1-hydroxymethylnaphthalene:NAD+ oxidoreductase (rxn04726_c0), EC 1.1.1.1
   NAD + 1-Naphthalenemethanol ⇌ H+ + NADH + 1-Naphthaldehyde  (cytosol)
   Genes: MAHDIM_12250

26. (2-naphthyl)methanol:NAD+ oxidoreductase (rxn04736_c0), EC 1.1.1.1
   NAD + (2-Naphthyl)methanol ⇌ H+ + NADH + 2-Naphthaldehyde  (cytosol)
   Genes: MAHDIM_12250

27. Trichloroethanol:NAD+ oxidoreductase (rxn04908_c0), EC 1.1.1.1
   H+ + NADH + Chloral hydrate → H2O + NAD + Trichloroethanol  (cytosol)
   Genes: MAHDIM_12250

28. alcophosphamide:NAD+ oxidoreductase (rxn11809_c0), EC 1.1.1.1
   H+ + NADH + Aldophosphamide ⇌ NAD + Alcophosphamide  (cytosol)
   Genes: MAHDIM_12250

29. 2-phenyl-1,3-propanediol monocarbamate:NAD+ oxidoreductase (rxn11834_c0), EC 1.1.1.1
   NAD + 2-Phenyl-1,3-propanediol monocarbamate ⇌ H+ + NADH + 3-Carbamoyl-2-phenylpropionaldehyde  (cytosol)
   Genes: MAHDIM_12250

30. 4-hydroxy-5-phenyltetrahydro-1,3-oxazin-2-one:NAD+ oxidoreductase (rxn11838_c0), EC 1.1.1.1
   NAD + 4-Hydroxy-5-phenyltetrahydro-1,3-oxazin-2-one ⇌ H+ + NADH + 5-Phenyl-1,3-oxazinane-2,4-dione  (cytosol)
   Genes: MAHDIM_12250

31. didemethylcitalopram:oxygen oxidoreductase(deaminating)(flavin-containing) (rxn11875_c0), EC 1.4.3.4, 1.4.3.9
   H2O + O2 + Didemethylcitalopram → NH3 + H2O2 + Citalopram aldehyde  (cytosol)
   Genes: MAHDIM_01715

32. Citalopram:oxygen oxidoreductase(deaminating)(flavin-containing) (rxn12038_c0), EC 1.4.3.4, 1.4.3.9
   H2O + O2 + Citalopram → H2O2 + Citalopram aldehyde + (CH3)2NH  (cytosol)
   Genes: MAHDIM_01715

33. Demethylcitalopram:oxygen oxidoreductase(deaminating)(flavin-containing) (rxn12039_c0), EC 1.4.3.4, 1.4.3.9
   H2O + O2 + Demethylcitalopram → H2O2 + Methanamine + Citalopram aldehyde  (cytosol)
   Genes: MAHDIM_01715

34. trans-3-Chloro-2-propene-1-ol:NAD+ oxidoreductase (rxn14054_c0), EC 1.1.1.1
   NAD + trans-3-Chloro-2-propene-1-ol ⇌ H+ + NADH + 3-Chloroallyl aldehyde  (cytosol)
   Genes: MAHDIM_12250

35. cis-3-Chloro-2-propene-1-ol:NAD+ oxidoreductase (rxn14089_c0), EC 1.1.1.1
   NAD + cis-3-Chloro-2-propene-1-ol ⇌ H+ + NADH + cis-3-Chloroallyl aldehyde  (cytosol)
   Genes: MAHDIM_12250

Genes: MAHDIM_12250, MAHDIM_01965, MAHDIM_02315, MAHDIM_07010, MAHDIM_10890, MAHDIM_01715